Arginine and proline metabolism in Clostridium perfringens ATCC 13124
Subsystem of AGORA 1.03 Clostridium perfringens ATCC 13124, a genome-scale metabolic model of Clostridium perfringens ATCC 13124. It holds 18 reactions and 19 genes.

1. 1-Pyrroline-4-hydroxy-2-carboxylate aminohydrolase (decyclizing) (1P4H2CBXLAH)
   1-Pyrroline-4-hydroxy-2-carboxylate + H2O + H+ <-> 2,5-Dioxopentanoate + Ammonium  (cytosol)
   Genes: g.203.peg.2074

2. 5-deoxyadenosine nuclosidase (5DOAN)
   5-Deoxyadenosine + H2O -> 5-deoxyribose + Adenine  (cytosol)

3. Adenosylmethionine Decarboxylase (ADMDC), EC 4.1.1.50
   S-Adenosyl-L-methionine + H+ -> S-Adenosylmethioninamine + CO2  (cytosol)

4. Arginine deiminase (ARGDA)
   L-argininium(1+) + H2O -> L-citrulline + Ammonium  (cytosol)
   Genes: g.203.peg.326 or g.203.peg.326

5. arginine decarboxylase (ARGDC), EC 4.1.1.19
   L-argininium(1+) + H+ -> agmatinium(2+) + CO2  (cytosol)
   Genes: g.203.peg.2534

6. agmatinase (AGMT), EC 3.5.3.11
   agmatinium(2+) + H2O -> Putrescine + Urea  (cytosol)
   Genes: g.203.peg.2417

7. Carbamate kinase (CBMK)
   ATP + CO2 + Ammonium -> ADP + Carbamoyl phosphate + 2 H+  (cytosol)
   Genes: g.203.peg.73

8. N-acetylornithine carbamoyltransferase (ACOCT)
   N(2)-acetyl-L-ornithine + Carbamoyl phosphate -> N-Acetyl-L-citrulline + phosphate  (cytosol)
   Genes: 195103.9.peg.149

9. L-Erythro-4-Hydroxyglutamate:2-Oxoglutarate Aminotransferase (EHGLAT), EC 2.6.1.23
   2-Oxoglutarate + erythro-4-hydroxy-L-glutamate(1-) -> 4-hydroxy-2-oxoglutarate(2-) + L-glutamate(1-)  (cytosol)
   Genes: g.203.peg.910 or g.203.peg.2318 or g.203.peg.2525 or g.203.peg.2247 or g.203.peg.1882

10. 2-dehydro-3-deoxy-phosphogluconate aldolase (DDPGA), EC 4.1.3.16, 4.1.3.42
   4-hydroxy-2-oxoglutarate(2-) <-> glyoxylate + pyruvate  (cytosol)
   Genes: (g.203.peg.2835 and g.203.peg.2835) or g.203.peg.2835

11. glutamate 5-kinase (GLU5K), EC 2.7.2.11
   ATP + L-glutamate(1-) -> ADP + L-Glutamate 5-phosphate  (cytosol)
   Genes: 195103.9.peg.2784

12. Glutamate-5-semialdehyde dehydrogenase, reversible (G5SDr)
   L-Glutamate 5-phosphate + H+ + NADPH <-> L-Glutamate 5-semialdehyde + NADP+ + phosphate  (cytosol)
   Genes: 195103.9.peg.2783

13. gamma-glutamyl-gamma aminobutyric acid dehydrogenase (GGGABADr), EC 1.2.1.-
   gamma-glutamyl-gamma-butyraldehyde + H2O + NADP+ <-> gamma-glutamyl-gamma aminobutyric acid + 2 H+ + NADPH  (cytosol)
   Genes: g.203.peg.1325

14. Gamma-glutamyl-gamma aminobutyric acid dehydrogenase, NAD (GGGABARr)
   gamma-glutamyl-gamma-butyraldehyde + H2O + NAD+ <-> gamma-glutamyl-gamma aminobutyric acid + 2 H+ + NADH  (cytosol)
   Genes: g.203.peg.1325

15. methylthioadenosine nucleosidase (MTAN), EC 3.2.2.16, 3.2.2.9
   5-Methylthioadenosine + H2O -> 5-Methylthio-D-ribose + Adenine  (cytosol)
   Genes: (g.203.peg.188 or g.203.peg.2071) and (g.203.peg.2071 or g.203.peg.188)

16. L-ProlineNADP+ 5-oxidoreductase (P5CRyr)
   NADP+ + L-proline <-> 1-Pyrroline-5-carboxylate + 2 H+ + NADPH  (cytosol)
   Genes: 195103.9.peg.2838

17. L-ProlineNAD+ 5-Oxidoreductase (PRO1x), EC 1.5.1.2, 1.5.99.8
   NAD+ + L-proline -> 1-Pyrroline-5-carboxylate + 2 H+ + NADH  (cytosol)
   Genes: g.203.peg.2764

18. Succinylarginine dihydrolase (SADH), EC 3.5.3.23
   2 H2O + 2 H+ + N2-Succinyl-L-arginine -> CO2 + 2 Ammonium + N2-Succinyl-L-ornithine  (cytosol)
   Genes: g.203.peg.326